Generated by homology with MetaCyc database (JunGeng/Microbiota-D3), a genome-scale metabolic model of Eubacterium limosum: subsystems with one or two reactions (part 5 of 5)

1. pyridoxal 5'-phosphate synthase, EC 4.3.3.6
   aldehydo-D-ribose 5-phosphate + D-glyceraldehyde 3-phosphate + L-glutamine => L-glutamate + H+ + pyridoxal 5'-phosphate + phosphate + 3 H2O  (system)
   Genes: pdxS [WP_038353298.1]
Subsystem: pyridoxal 5'-phosphate biosynthesis II

1. cytochrome P-450cam;cometabolic reductive dechlorination of carbon tetrachloride;carbon tetrachloride dehalogenase
   carbon tetrachloride + oxygen + 5 H+ + 6 Reduced-Putidaredoxins => chloride + chloroform + 6 Oxidized-Putidaredoxins + 2 H2O  (system)
   Genes: acsC [WP_038352891.1] or acsD [WP_038352892.1]
2. cometabolic reductive dechlorination of chloroform;chloroform dehalogenase
   chloroform + A(H2) => an oxidized electron carrier + chloride + dichloromethane + H+  (system)
   Genes: acsC [WP_038352891.1] or acsD [WP_038352892.1]
Subsystem: carbon tetrachloride degradation I

1. dissimilatory sulfite reductase, EC 1.8.99.5
   A(H2) + DsrC-L-Cysteine + 2 H+ + sulfite => an oxidized electron carrier + DsrC-trisulfides + 3 H2O  (system)
   Genes: asrA [WP_013380076.1] or asrB [WP_013380077.1] or asrA [WP_038351621.1] or asrB [WP_038351622.1]
Subsystem: dissimilatory sulfate reduction I (to hydrogen sufide))

1. dissimilatory sulfite reductase, EC 1.8.99.5
   A(H2) + DsrC-L-Cysteine + 2 H+ + sulfite => an oxidized electron carrier + DsrC-trisulfides + 3 H2O  (system)
   Genes: asrA [WP_013380076.1] or asrB [WP_013380077.1] or asrA [WP_038351621.1] or asrB [WP_038351622.1]
Subsystem: superpathway of tetrathionate reduction (Salmonella typhimurium)

1. dissimilatory sulfite reductase, EC 1.8.99.5
   A(H2) + DsrC-L-Cysteine + 2 H+ + sulfite => an oxidized electron carrier + DsrC-trisulfides + 3 H2O  (system)
   Genes: asrA [WP_013380076.1] or asrB [WP_013380077.1] or asrA [WP_038351621.1] or asrB [WP_038351622.1]
Subsystem: superpathway of thiosulfate metabolism (Desulfovibrio sulfodismutans)

1. D-erythrulose 4-phosphate isomerase;D-erythrulose-4-phosphate isomerase 1, EC 5.3.1.34
   D-erythrulose 4-phosphate <=> D-erythrose 4-phosphate  (system)
   Genes: B2M23_RS01945 [WP_013382542.1]
   Evidence: PMID 26560079
Subsystem: D-threitol degradation

1. D-erythrulose 4-phosphate isomerase;D-erythrulose-4-phosphate isomerase 1, EC 5.3.1.34
   D-erythrulose 4-phosphate <=> D-erythrose 4-phosphate  (system)
   Genes: B2M23_RS01945 [WP_013382542.1]
   Evidence: PMID 26560079
Subsystem: erythritol degradation II

1. D-xylulokinase;xylulose kinase;D-xyulokinase;D-xylulose kinase, EC 2.7.1.17
   ATP + D-xylulose => ADP + H+ + D-xylulose 5-phosphate  (system)
   Genes: xylB [WP_038350630.1] or xylB [WP_038352345.1] or B2M23_RS16210 [WP_038353779.1] or B2M23_RS16165 [WP_038353785.1]
Subsystem: D-arabitol degradation

1. D-xylulokinase;xylulose kinase;D-xyulokinase;D-xylulose kinase, EC 2.7.1.17
   ATP + D-xylulose => ADP + H+ + D-xylulose 5-phosphate  (system)
   Genes: xylB [WP_038350630.1] or xylB [WP_038352345.1] or B2M23_RS16210 [WP_038353779.1] or B2M23_RS16165 [WP_038353785.1]
Subsystem: D-xylose degradation I

1. uridine nucleosidase;uridine ribohydrolase, EC 3.2.2.3
   uridine + H2O => D-Ribose + uracil  (system)
   Genes: B2M23_RS17760 [WP_038351639.1]
Subsystem: pyrimidine ribonucleosides salvage II

1. uracil phosphoribosyltransferase, EC 2.4.2.9
   5-phospho-alpha-D-ribose 1-diphosphate + uracil => diphosphate + UMP  (system)
   Genes: upp [WP_013381008.1]
Subsystem: pyrimidine nucleobases salvage I

1. UDP-glucose 6-dehydrogenase;UDP-glucose dehydrogenase, EC 1.1.1.22
   UDP-alpha-D-glucose + 2 NAD+ + H2O => 2 NADH + 3 H+ + UDP-alpha-D-glucuronate  (system)
   Genes: B2M23_RS20035 [WP_038351292.1] or B2M23_RS18710 [WP_038351492.1] or B2M23_RS19430 [WP_038351760.1] or B2M23_RS07235 [WP_038353067.1] or B2M23_RS06560 [WP_038353744.1] or WP_081571116.1
Subsystem: UDP-alpha-D-glucuronate biosynthesis (from UDP-glucose)

1. UDP-N-acetylglucosamine 2-epimerase;UDP-N-acetyl glucosamine 2-epimerase, EC 5.1.3.14
   UDP-N-acetyl-alpha-D-glucosamine <=> UDP-N-acetyl-alpha-D-mannosamine  (system)
   Genes: wecB [WP_038353732.1]
2. UDP-N-acetyl-D-mannosamine dehydrogenase, EC 1.1.1.336
   2 NAD+ + UDP-N-acetyl-alpha-D-mannosamine + H2O => 2 NADH + 3 H+ + UDP-N-acetyl-alpha-D-mannosaminuronate  (system)
   Genes: B2M23_RS06620 [WP_038353734.1]
Subsystem: UDP-N-acetyl-alpha-D-mannosaminouronate biosynthesis

1. UDP-glucose 4-epimerase;UDP-galactose 4-epimerase;UDP-D-glucose/UDP-D-galactose 4-epimerase;UDP-glucose-4-epimerase, EC 5.1.3.2
   UDP-alpha-D-glucose <=> UDP-alpha-D-galactose  (system)
   Genes: galE [WP_038352416.1] or galE [WP_038353059.1]
2. phosphoglucomutase;alpha-phosphoglucomutase, EC 5.4.2.2
   alpha-D-glucopyranose 1-phosphate <=> D-glucose-6-phosphate  (system)
   Genes: B2M23_RS05945 [WP_013382370.1]
Subsystem: D-galactose degradation I (Leloir pathway)

1. UDP-glucose 4-epimerase;UDP-galactose 4-epimerase;UDP-D-glucose/UDP-D-galactose 4-epimerase;UDP-glucose-4-epimerase, EC 5.1.3.2
   UDP-alpha-D-glucose <=> UDP-alpha-D-galactose  (system)
   Genes: galE [WP_038352416.1] or galE [WP_038353059.1]
2. phosphoglucomutase;alpha-phosphoglucomutase, EC 5.4.2.2
   alpha-D-glucopyranose 1-phosphate <=> D-glucose-6-phosphate  (system)
   Genes: B2M23_RS05945 [WP_013382370.1]
Subsystem: D-galactose degradation V (Leloir pathway)

1. UDP-glucose 4-epimerase;UDP-galactose 4-epimerase;UDP-D-glucose/UDP-D-galactose 4-epimerase;UDP-glucose-4-epimerase, EC 5.1.3.2
   UDP-alpha-D-glucose <=> UDP-alpha-D-galactose  (system)
   Genes: galE [WP_038352416.1] or galE [WP_038353059.1]
Subsystem: D-galactose detoxification

1. UDP-glucose 4-epimerase;UDP-galactose 4-epimerase;UDP-D-glucose/UDP-D-galactose 4-epimerase;UDP-glucose-4-epimerase, EC 5.1.3.2
   UDP-alpha-D-glucose <=> UDP-alpha-D-galactose  (system)
   Genes: galE [WP_038352416.1] or galE [WP_038353059.1]
Subsystem: UDP-alpha-D-galactose biosynthesis

1. UDP-glucose 4-epimerase;UDP-galactose 4-epimerase;UDP-D-glucose/UDP-D-galactose 4-epimerase;UDP-glucose-4-epimerase, EC 5.1.3.2
   UDP-alpha-D-glucose <=> UDP-alpha-D-galactose  (system)
   Genes: galE [WP_038352416.1] or galE [WP_038353059.1]
Subsystem: colanic acid building blocks biosynthesis

1. UDP-glucose 4-epimerase;UDP-galactose 4-epimerase;UDP-D-glucose/UDP-D-galactose 4-epimerase;UDP-glucose-4-epimerase, EC 5.1.3.2
   UDP-alpha-D-glucose <=> UDP-alpha-D-galactose  (system)
   Genes: galE [WP_038352416.1] or galE [WP_038353059.1]
Subsystem: mycolyl-arabinogalactan-peptidoglycan complex biosynthesis

1. UDP-glucose 4-epimerase;UDP-galactose 4-epimerase;UDP-D-glucose/UDP-D-galactose 4-epimerase;UDP-glucose-4-epimerase, EC 5.1.3.2
   UDP-alpha-D-glucose <=> UDP-alpha-D-galactose  (system)
   Genes: galE [WP_038352416.1] or galE [WP_038353059.1]
Subsystem: superpathway of UDP-glucose-derived O-antigen building blocks biosynthesis

1. UDP-N-acetylglucosamine C4-epimerase;UDP-N-acetylgalactosamine 4-epimerase;UDP-N-acetylglucosamine 4-epimerase;UDP-N-acetylglucosamine 4'-epimerase;UDP-N-acetyl-glucosamine 4-epimerase, EC 5.1.3.7
   UDP-N-acetyl-alpha-D-glucosamine <=> UDP-N-acetyl-alpha-D-galactosamine  (system)
   Genes: B2M23_RS16740 [WP_038352366.1]
Subsystem: UDP-N-acetyl-D-galactosamine biosynthesis I

1. UDP-glucuronate 4-epimerase;UDP-D-glucuronic acid 4-epimerase, EC 5.1.3.6
   UDP-alpha-D-glucuronate <=> UDP-alpha-D-galacturonate  (system)
   Genes: B2M23_RS20040 [WP_038351291.1] or B2M23_RS19425 [WP_038351376.1] or B2M23_RS18705 [WP_110060276.1]
Subsystem: L-ascorbate biosynthesis V

1. UDP-glucuronate 4-epimerase;UDP-D-glucuronic acid 4-epimerase, EC 5.1.3.6
   UDP-alpha-D-glucuronate <=> UDP-alpha-D-galacturonate  (system)
   Genes: B2M23_RS20040 [WP_038351291.1] or B2M23_RS19425 [WP_038351376.1] or B2M23_RS18705 [WP_110060276.1]
Subsystem: UDP-alpha-D-galacturonate biosynthesis I (from UDP-D-glucuronate)

1. isopropanol dehydrogenase;propan-2-ol dehydrogenase
   propan-2-ol + NAD+ <=> acetone + NADH + H+  (system)
   Genes: WP_038353114.1
Subsystem: propane degradation I

1. isopropanol dehydrogenase;propan-2-ol dehydrogenase
   propan-2-ol + NAD+ <=> acetone + NADH + H+  (system)
   Genes: WP_038353114.1
Subsystem: propane degradation II

1. 6-phospho-3-hexuloisomerase, EC 5.3.1.27
   hexulose 6-phosphate <=> beta-D-fructofuranose 6-phosphate  (system)
   Genes: hxlB [WP_038353584.1]
2. hexulose-6-phosphate synthase;3-hexulose-6-phosphate formaldehyde lyase, EC 4.1.2.43
   hexulose 6-phosphate <=> formaldehyde + D-ribulose 5-phosphate  (system)
   Genes: hxlB [WP_038353584.1]
Subsystem: pentose phosphate pathway (oxidative branch) II

1. quinolinate phosphoribosyl transferase (decarboxylating);quinolinate phosphoribosyltransferase (decarboxylating);nicotinate-nucleotide pyrophosphorylase, EC 2.4.2.19
   2 H+ + 5-phospho-alpha-D-ribose 1-diphosphate + quinolinate => CO2 + beta-nicotinate D-ribonucleotide + diphosphate  (system)
   Genes: nadC [WP_038350674.1]
Subsystem: NAD biosynthesis from 2-amino-3-carboxymuconate semialdehyde

1. triose phosphate isomerase;D-glyceraldehyde-3-phosphate aldose-ketose-isomerase;triosephosphate isomerase;triose-phosphate isomerase, EC 5.3.1.1
   D-glyceraldehyde 3-phosphate <=> glycerone phosphate  (system)
   Genes: tpiA [WP_038350858.1] or WP_038350859.1 or B2M23_RS19025 [WP_038351440.1] or B2M23_RS02780 [WP_038353251.1]
Subsystem: sucrose degradation V (sucrose alpha-glucosidase)

1. pyruvate carboxylase, EC 6.4.1.1
   ATP + hydrogencarbonate + pyruvate => ADP + oxaloacetate + H+ + phosphate  (system)
   Genes: B2M23_RS00300 [WP_038350825.1]
Subsystem: Methanobacterium thermoautotrophicum biosynthetic metabolism

1. pyrroline-5-carboxylate reductase;PCA reductase, EC 1.5.1.2
   (S)-1-pyrroline-5-carboxylate + NADH-P-OR-NOP + 2 H+ => NAD(P)+ + L-proline  (system)
   Genes: proC [WP_038350744.1] or proC [WP_038353378.1] or proC [WP_038354057.1]
2. ornithine aminotransferase;ornithine delta-transaminase;ornithine delta-aminotransferase;ornithine-delta-aminotransferase, EC 2.6.1.13
   2-oxoglutarate + L-ornithine <=> L-glutamate + L-glutamate-5-semialdehyde  (system)
   Genes: B2M23_RS17655 [WP_038351653.1]
Subsystem: L-arginine degradation VI (arginase 2 pathway)

1. 4-amino-2-methyl-5-phosphomethylpyrimidine kinase;HMP-P kinase;4-amino-2-methyl-5-hydroxymethylpyrimidine phosphate kinase;hydroxymethylpyrimidine phosphate (HMP-P) kinase, EC 2.7.4.7
   4-amino-2-methyl-5-(phosphooxymethyl)pyrimidine + ATP => ADP + 4-amino-2-methyl-5-(diphosphooxymethyl)pyrimidine  (system)
   Genes: thiE [WP_038352659.1]
Subsystem: 4-amino-2-methyl-5-diphosphomethylpyrimidine biosynthesis

1. 4-amino-2-methyl-5-phosphomethylpyrimidine kinase;HMP-P kinase;4-amino-2-methyl-5-hydroxymethylpyrimidine phosphate kinase;hydroxymethylpyrimidine phosphate (HMP-P) kinase, EC 2.7.4.7
   4-amino-2-methyl-5-(phosphooxymethyl)pyrimidine + ATP => ADP + 4-amino-2-methyl-5-(diphosphooxymethyl)pyrimidine  (system)
   Genes: thiE [WP_038352659.1]
2. amidophosphoribosyltransferase;phosphoribosylpyrophosphate amidotransferase, EC 2.4.2.14
   5-phospho-beta-D-ribosylamine + L-glutamate + diphosphate <=> L-glutamine + 5-phospho-alpha-D-ribose 1-diphosphate + H2O  (system)
   Genes: purF [WP_038350727.1] or B2M23_RS19180 [WP_038351413.1]
Subsystem: 4-amino-2-methyl-5-diphosphomethylpyrimidine biosynthesis (yeast)

1. HMP kinase;4-amino-2-methyl-5-hydroxymethylpyrimidine kinase;hydroxymethylpyrimidine (HMP) kinase, EC 2.7.1.49
   ATP + 4-amino-2-methyl-5-pyrimidinemethanol => ADP + 4-amino-2-methyl-5-(phosphooxymethyl)pyrimidine + H+  (system)
   Genes: thiE [WP_038352659.1]
2. 4-amino-2-methyl-5-phosphomethylpyrimidine kinase;HMP-P kinase;4-amino-2-methyl-5-hydroxymethylpyrimidine phosphate kinase;hydroxymethylpyrimidine phosphate (HMP-P) kinase, EC 2.7.4.7
   4-amino-2-methyl-5-(phosphooxymethyl)pyrimidine + ATP => ADP + 4-amino-2-methyl-5-(diphosphooxymethyl)pyrimidine  (system)
   Genes: thiE [WP_038352659.1]
Subsystem: hydroxymethylpyrimidine salvage

1. phosphoserine transaminase;phosphoserine aminotransferase;3-phosphoserine aminotransferase, EC 2.6.1.52
   2-oxoglutarate + 3-phospho-L-serine <=> 3-phosphooxypyruvate + L-glutamate  (system)
   Genes: serC [WP_038350820.1]
2. D-3-phosphoglycerate dehydrogenase, EC 1.1.1.95
   3-phospho-D-glycerate + NAD+ <=> 3-phosphooxypyruvate + NADH + H+  (system)
   Genes: B2M23_RS00270 [WP_038350819.1]
Subsystem: L-serine biosynthesis I

1. ribose-phosphate pyrophosphokinase;ribose-phosphate diphosphokinase, EC 2.7.6.1
   ATP + ribose-5-phosphate <=> AMP + H+ + 5-phospho-alpha-D-ribose 1-diphosphate  (system)
   Genes: B2M23_RS07450 [WP_013382056.1]
Subsystem: PRPP biosynthesis

1. 3-oxo-lithocholate 3-dehydrogenase;isolithocholate 3-dehydrogenase, EC 1.1.1.393
   3-dehydrolithocholate + NADPH + H+ => isolithocholate + NADP+  (system)
   Genes: B2M23_RS13395 [WP_038350745.1]
2. 3-oxo-deoxycholate 3-dehydrogenase, EC 1.1.1.393
   3-dehydrodeoxycholate + NADPH + H+ => isodeoxycholate + NADP+  (system)
   Genes: B2M23_RS13395 [WP_038350745.1]
Subsystem: iso-bile acids biosynthesis II

1. threonine dehydrogenase;L-threonine dehydrogenase, EC 1.1.1.103
   NAD+ + L-threonine => L-2-amino-3-oxobutanoate + NADH + H+  (system)
   Genes: B2M23_RS15185 [WP_038353936.1]
Subsystem: L-threonine degradation II

1. threonine dehydrogenase;L-threonine dehydrogenase, EC 1.1.1.103
   NAD+ + L-threonine => L-2-amino-3-oxobutanoate + NADH + H+  (system)
   Genes: B2M23_RS15185 [WP_038353936.1]
Subsystem: L-threonine degradation III (to methylglyoxal)

1. threonine dehydrogenase;L-threonine dehydrogenase, EC 1.1.1.103
   NAD+ + L-threonine => L-2-amino-3-oxobutanoate + NADH + H+  (system)
   Genes: B2M23_RS15185 [WP_038353936.1]
Subsystem: aminopropanol phosphate biosynthesis II

1. L-threonine ammonia-lyase;threonine deaminase;threonine dehydratase;L-threonine deaminase, EC 4.3.1.19
   L-threonine => 2-oxobutanoate + ammonium  (system)
   Genes: ilvA [WP_038351807.1]
Subsystem: L-threonine degradation V

1. propionate CoA-transferase;propanoate-CoA transferase, EC 2.8.3.1
   acetyl-CoA + propanoate <=> acetate + propanoyl-CoA  (system)
   Genes: B2M23_RS07575 [WP_038353018.1]
Subsystem: fermentation to 2-methylbutanoate

1. hydroxyethylthiazole kinase, EC 2.7.1.50
   ATP + 5-(2-hydroxyethyl)-4-methylthiazole => ADP + H+ + 4-methyl-5-(2-phosphooxyethyl)thiazole  (system)
   Genes: WP_081571356.1
2. TMP diphosphorylase;thiamine-phosphate diphosphorylase;thiamine monophosphate pyrophosphorylase;thiamine phosphate synthase, EC 2.5.1.3
   4-amino-2-methyl-5-(diphosphooxymethyl)pyrimidine + H+ + 4-methyl-5-(2-phosphooxyethyl)thiazole => diphosphate + thiamine phosphate  (system)
   Genes: thiE [WP_038352659.1]
Subsystem: thiamine salvage II

1. TMP diphosphorylase;thiamine-phosphate diphosphorylase;thiamine monophosphate pyrophosphorylase;thiamine phosphate synthase, EC 2.5.1.3
   4-amino-2-methyl-5-(diphosphooxymethyl)pyrimidine + H+ + 4-methyl-5-(2-phosphooxyethyl)thiazole => diphosphate + thiamine phosphate  (system)
   Genes: thiE [WP_038352659.1]
Subsystem: thiamine diphosphate biosynthesis IV (eukaryotes)

1. prephenate dehydratase, EC 4.2.1.51
   prephenate + H+ <=> CO2 + 3-phenyl-2-oxopropanoate + H2O  (system)
   Genes: pheA [WP_038350924.1]
Subsystem: L-phenylalanine biosynthesis III (cytosolic, plants)

1. porphobilinogen synthase, EC 4.2.1.24
   2 5-aminolevulinate => porphobilinogen + H+ + 2 H2O  (system)
   Genes: hemB [WP_038352254.1]
Subsystem: tetrapyrrole biosynthesis II (from glycine)

1. tauropine synthase, EC 1.5.1.23
   NADH + H+ + pyruvate + taurine => tauropine + NAD+ + H2O  (system)
   Genes: B2M23_RS08075 [WP_038352939.1]
Subsystem: pyruvate fermentation to opines

1. tagatose-1,6-bisphosphate aldolase;D-tagatose-1,6-bisphosphate aldolase;D-tagatose-1,6-diphosphate aldolase, EC 4.1.2.40
   D-tagatofuranose 1,6-bisphosphate => glycerone phosphate + D-glyceraldehyde 3-phosphate  (system)
   Genes: B2M23_RS20650 [WP_038351207.1] or B2M23_RS19030 [WP_038351439.1] or fba [WP_038352673.1] or B2M23_RS02790 [WP_038353253.1] or B2M23_RS06935 [WP_038353685.1]
Subsystem: D-galactosamine and N-acetyl-D-galactosamine degradation

1. tagatose-1,6-bisphosphate aldolase;D-tagatose-1,6-bisphosphate aldolase;D-tagatose-1,6-diphosphate aldolase, EC 4.1.2.40
   D-tagatofuranose 1,6-bisphosphate => glycerone phosphate + D-glyceraldehyde 3-phosphate  (system)
   Genes: B2M23_RS20650 [WP_038351207.1] or B2M23_RS19030 [WP_038351439.1] or fba [WP_038352673.1] or B2M23_RS02790 [WP_038353253.1] or B2M23_RS06935 [WP_038353685.1]
Subsystem: N-acetyl-D-galactosamine degradation

1. tagatose-1,6-bisphosphate aldolase;D-tagatose-1,6-bisphosphate aldolase;D-tagatose-1,6-diphosphate aldolase, EC 4.1.2.40
   D-tagatofuranose 1,6-bisphosphate => glycerone phosphate + D-glyceraldehyde 3-phosphate  (system)
   Genes: B2M23_RS20650 [WP_038351207.1] or B2M23_RS19030 [WP_038351439.1] or fba [WP_038352673.1] or B2M23_RS02790 [WP_038353253.1] or B2M23_RS06935 [WP_038353685.1]
Subsystem: lactose and galactose degradation I

1. phosphoglucomutase;alpha-phosphoglucomutase, EC 5.4.2.2
   alpha-D-glucopyranose 1-phosphate <=> D-glucose-6-phosphate  (system)
   Genes: B2M23_RS05945 [WP_013382370.1]
2. phosphohexose isomerase;phosphoglucose isomerase;glucose-6-phosphate isomerase;Glucose-6-phosphate isomerase;glucose 6-phosphate isomerase, EC 5.3.1.9
   D-glucose-6-phosphate <=> beta-D-fructofuranose 6-phosphate  (system)
   Genes: B2M23_RS14760 [WP_038354178.1]
Subsystem: chitin biosynthesis

1. phosphoglucomutase;alpha-phosphoglucomutase, EC 5.4.2.2
   alpha-D-glucopyranose 1-phosphate <=> D-glucose-6-phosphate  (system)
   Genes: B2M23_RS05945 [WP_013382370.1]
Subsystem: glycogen biosynthesis III (from alpha-maltose 1-phosphate)

1. phosphoglucomutase;alpha-phosphoglucomutase, EC 5.4.2.2
   alpha-D-glucopyranose 1-phosphate <=> D-glucose-6-phosphate  (system)
   Genes: B2M23_RS05945 [WP_013382370.1]
Subsystem: glycogen degradation II

1. phosphoglucomutase;alpha-phosphoglucomutase, EC 5.4.2.2
   alpha-D-glucopyranose 1-phosphate <=> D-glucose-6-phosphate  (system)
   Genes: B2M23_RS05945 [WP_013382370.1]
Subsystem: starch degradation III

1. phosphoglucomutase;alpha-phosphoglucomutase, EC 5.4.2.2
   alpha-D-glucopyranose 1-phosphate <=> D-glucose-6-phosphate  (system)
   Genes: B2M23_RS05945 [WP_013382370.1]
Subsystem: starch degradation V

1. phosphoglucomutase;alpha-phosphoglucomutase, EC 5.4.2.2
   alpha-D-glucopyranose 1-phosphate <=> D-glucose-6-phosphate  (system)
   Genes: B2M23_RS05945 [WP_013382370.1]
Subsystem: streptomycin biosynthesis

1. phosphoglucomutase;alpha-phosphoglucomutase, EC 5.4.2.2
   alpha-D-glucopyranose 1-phosphate <=> D-glucose-6-phosphate  (system)
   Genes: B2M23_RS05945 [WP_013382370.1]
2. phosphohexose isomerase;phosphoglucose isomerase;glucose-6-phosphate isomerase;Glucose-6-phosphate isomerase;glucose 6-phosphate isomerase, EC 5.3.1.9
   D-glucose-6-phosphate <=> beta-D-fructofuranose 6-phosphate  (system)
   Genes: B2M23_RS14760 [WP_038354178.1]
Subsystem: sucrose degradation IV (sucrose phosphorylase)

1. succinylornithine transaminase, EC 2.6.1.81
   2-oxoglutarate + N2-succinyl-L-ornithine <=> N2-succinyl-L-glutamate 5-semialdehyde + L-glutamate  (system)
   Genes: B2M23_RS17655 [WP_038351653.1]
Subsystem: L-arginine degradation II (AST pathway)

1. CDP-diacylglycerol glycerol-3-phosphate 3-phosphatidyltransferase;phosphatidylglycerophosphate synthase;CDP-diacylglycerol--glycerol-3-phosphate 3-phosphatidyltransferase;phosphatidylglycerolphosphate synthase, EC 2.7.8.5
   CDP-DAG + sn-glycerol 3-phosphate => CMP + 1-(3-sn-phosphatidyl)-sn-glycerol 3-phosphate + H+  (system)
   Genes: pgsA [WP_013380371.1]
Subsystem: cardiolipin biosynthesis II

1. CDP-diacylglycerol glycerol-3-phosphate 3-phosphatidyltransferase;phosphatidylglycerophosphate synthase;CDP-diacylglycerol--glycerol-3-phosphate 3-phosphatidyltransferase;phosphatidylglycerolphosphate synthase, EC 2.7.8.5
   CDP-DAG + sn-glycerol 3-phosphate => CMP + 1-(3-sn-phosphatidyl)-sn-glycerol 3-phosphate + H+  (system)
   Genes: pgsA [WP_013380371.1]
Subsystem: cardiolipin biosynthesis III

1. CDP-diacylglycerol glycerol-3-phosphate 3-phosphatidyltransferase;phosphatidylglycerophosphate synthase;CDP-diacylglycerol--glycerol-3-phosphate 3-phosphatidyltransferase;phosphatidylglycerolphosphate synthase, EC 2.7.8.5
   CDP-DAG + sn-glycerol 3-phosphate => CMP + 1-(3-sn-phosphatidyl)-sn-glycerol 3-phosphate + H+  (system)
   Genes: pgsA [WP_013380371.1]
Subsystem: phosphatidylglycerol biosynthesis I (plastidic)

1. CDP-diacylglycerol glycerol-3-phosphate 3-phosphatidyltransferase;phosphatidylglycerophosphate synthase;CDP-diacylglycerol--glycerol-3-phosphate 3-phosphatidyltransferase;phosphatidylglycerolphosphate synthase, EC 2.7.8.5
   CDP-DAG + sn-glycerol 3-phosphate => CMP + 1-(3-sn-phosphatidyl)-sn-glycerol 3-phosphate + H+  (system)
   Genes: pgsA [WP_013380371.1]
Subsystem: phosphatidylglycerol biosynthesis II (non-plastidic)

1. phosphate acetyltransferase;phosphotransacetylase, EC 2.3.1.8
   acetyl-CoA + phosphate <=> acetyl phosphate + coenzyme A  (system)
   Genes: WP_038352560.1 or pduL [WP_038352709.1]
Subsystem: sulfoacetaldehyde degradation I

1. phosphate acetyltransferase;phosphotransacetylase, EC 2.3.1.8
   acetyl-CoA + phosphate <=> acetyl phosphate + coenzyme A  (system)
   Genes: WP_038352560.1 or pduL [WP_038352709.1]
Subsystem: sulfolactate degradation II

1. phosphohexose isomerase;phosphoglucose isomerase;glucose-6-phosphate isomerase;Glucose-6-phosphate isomerase;glucose 6-phosphate isomerase, EC 5.3.1.9
   D-glucose-6-phosphate <=> beta-D-fructofuranose 6-phosphate  (system)
   Genes: B2M23_RS14760 [WP_038354178.1]
2. phosphomannose isomerase;mannose-6-phosphate isomerase, EC 5.3.1.8
   D-mannose-6-phosphate <=> beta-D-fructofuranose 6-phosphate  (system)
   Genes: B2M23_RS15760 [WP_038353843.1]
Subsystem: 1,5-anhydrofructose degradation

1. phosphohexose isomerase;phosphoglucose isomerase;glucose-6-phosphate isomerase;Glucose-6-phosphate isomerase;glucose 6-phosphate isomerase, EC 5.3.1.9
   D-glucose-6-phosphate <=> beta-D-fructofuranose 6-phosphate  (system)
   Genes: B2M23_RS14760 [WP_038354178.1]
2. sorbitol-6-phosphatase;sorbitol-6-phosphate phosphatase, EC 3.1.3.50
   D-sorbitol 6-phosphate + H2O => phosphate + D-sorbitol  (system)
   Genes: B2M23_RS20250 [WP_013381050.1]
Subsystem: D-sorbitol biosynthesis I

1. phosphohexose isomerase;phosphoglucose isomerase;glucose-6-phosphate isomerase;Glucose-6-phosphate isomerase;glucose 6-phosphate isomerase, EC 5.3.1.9
   D-glucose-6-phosphate <=> beta-D-fructofuranose 6-phosphate  (system)
   Genes: B2M23_RS14760 [WP_038354178.1]
Subsystem: sucrose biosynthesis III

1. ornithine racemase, EC 5.1.1.12
   L-ornithine <=> D-ornithine  (system)
   Genes: B2M23_RS14220 [WP_038350645.1]
Subsystem: staphyloferrin A biosynthesis

1. ornithine aminotransferase;ornithine delta-transaminase;ornithine delta-aminotransferase;ornithine-delta-aminotransferase, EC 2.6.1.13
   2-oxoglutarate + L-ornithine <=> L-glutamate + L-glutamate-5-semialdehyde  (system)
   Genes: B2M23_RS17655 [WP_038351653.1]
Subsystem: L-arginine degradation I (arginase pathway)

1. cystathionine gamma-synthase;cystathionine gamma-lyase;O-succinylhomoserine(thiol)-lyase, EC 2.5.1.48
   L-cysteine + O-succinyl-L-homoserine <=> L-cystathionine + H+ + succinate  (system)
   Genes: B2M23_RS08245 [WP_038352913.1]
Subsystem: homocysteine and cysteine interconversion

1. methionine adenosyltransferase;S-adenosylmethionine synthetase;S-adenosylmethionine synthase, EC 2.5.1.6
   ATP + L-methionine + H2O => diphosphate + phosphate + S-Adenosyl-L-methionine  (system)
   Genes: metK [WP_038350655.1]
Subsystem: 2'-deoxymugineic acid phytosiderophore biosynthesis

1. methionine adenosyltransferase;S-adenosylmethionine synthetase;S-adenosylmethionine synthase, EC 2.5.1.6
   ATP + L-methionine + H2O => diphosphate + phosphate + S-Adenosyl-L-methionine  (system)
   Genes: metK [WP_038350655.1]
Subsystem: L-methionine degradation I (to L-homocysteine)

1. methionine adenosyltransferase;S-adenosylmethionine synthetase;S-adenosylmethionine synthase, EC 2.5.1.6
   ATP + L-methionine + H2O => diphosphate + phosphate + S-Adenosyl-L-methionine  (system)
   Genes: metK [WP_038350655.1]
Subsystem: S-adenosyl-L-methionine biosynthesis

1. methionine adenosyltransferase;S-adenosylmethionine synthetase;S-adenosylmethionine synthase, EC 2.5.1.6
   ATP + L-methionine + H2O => diphosphate + phosphate + S-Adenosyl-L-methionine  (system)
   Genes: metK [WP_038350655.1]
Subsystem: S-adenosyl-L-methionine cycle II

1. methionine adenosyltransferase;S-adenosylmethionine synthetase;S-adenosylmethionine synthase, EC 2.5.1.6
   ATP + L-methionine + H2O => diphosphate + phosphate + S-Adenosyl-L-methionine  (system)
   Genes: metK [WP_038350655.1]
Subsystem: ethylene biosynthesis I (plants)

1. NMN amidohydrolase, EC 3.5.1.42
   beta-nicotinamide D-ribonucleotide + H2O => ammonium + beta-nicotinate D-ribonucleotide  (system)
   Genes: B2M23_RS17140 [WP_038352429.1]
Subsystem: NAD salvage pathway II (PNC IV cycle)

1. 2-oxo-6-methylthiohexanoate aminotransferase
   Amino-Acids-20 + 6-(methylsulfanyl)-2-oxohexanoate <=> 2-Oxo-carboxylates + L-dihomomethionine  (system)
   Genes: B2M23_RS04095 [WP_038354159.1]
Subsystem: aliphatic glucosinolate biosynthesis, side chain elongation cycle

1. N-acetylglucosamine-6-phosphate deacetylase, EC 3.5.1.25
   N-Acetyl-D-glucosamine 6-phosphate + H2O => acetate + D-Glucosamine phosphate  (system)
   Genes: nagA [WP_038353268.1]
Subsystem: N-acetylglucosamine degradation I

1. N-acetylglucosamine-6-phosphate deacetylase, EC 3.5.1.25
   N-Acetyl-D-glucosamine 6-phosphate + H2O => acetate + D-Glucosamine phosphate  (system)
   Genes: nagA [WP_038353268.1]
Subsystem: chitin derivatives degradation

1. NAD kinase;NAD(+) kinase, EC 2.7.1.23
   ATP + NAD+ => ADP + NADP+ + H+  (system)
   Genes: WP_038352712.1
Subsystem: NAD phosphorylation and dephosphorylation

1. NAD kinase;NAD(+) kinase, EC 2.7.1.23
   ATP + NAD+ => ADP + NADP+ + H+  (system)
   Genes: WP_038352712.1
Subsystem: NAD phosphorylation and transhydrogenation

1. NAD kinase;NAD(+) kinase, EC 2.7.1.23
   ATP + NAD+ => ADP + NADP+ + H+  (system)
   Genes: WP_038352712.1
Subsystem: NAD/NADH phosphorylation and dephosphorylation

1. NAD kinase;NAD(+) kinase, EC 2.7.1.23
   ATP + NAD+ => ADP + NADP+ + H+  (system)
   Genes: WP_038352712.1
Subsystem: NAD/NADP-NADH/NADPH cytosolic interconversion (yeast)

1. NAD kinase;NAD(+) kinase, EC 2.7.1.23
   ATP + NAD+ => ADP + NADP+ + H+  (system)
   Genes: WP_038352712.1
Subsystem: NAD/NADP-NADH/NADPH mitochondrial interconversion (yeast)

1. N-acetylglucosaminyl transferase, EC 2.4.1.227
   undecaprenyldiphospho-N-acetylmuramoyl-L-alanyl-gamma-D-glutamyl-meso-2,6-diaminopimeloyl-D-alanyl-D-alanine + UDP-N-acetyl-alpha-D-glucosamine <=> ditrans,octacis-undecaprenyldiphospho-[(N-acetyl-beta-D-glucosaminyl)-(1,4)-]-N-acetyl-alpha-D-muramoyl-L-alanyl-gamma-D-glutamyl-meso-2,6-diaminopimeloyl-D-alanyl-D-alanine + H+ + UDP  (system)
   Genes: murG [WP_038351399.1]
Subsystem: peptidoglycan biosynthesis I (meso-diaminopimelate containing)

1. D-alanyl-D-alanine carboxypeptidase;peptidoglycan DD-carboxypeptidase, EC 3.4.16.4
   CPD-17927 + H2O => CPD-17926 + D-alanine  (system)
   Genes: B2M23_RS14690 [WP_038354191.1]
Subsystem: peptidoglycan maturation (meso-diaminopimelate containing)

1. monoglucosyldiacylglycerol synthase;diacylglycerol beta-glucosyltransferase, EC 2.4.1.336
   UDP-alpha-D-glucose + 1,2-Diacyl-sn-glycerol => Glcbeta1->3acyl2Gro + H+ + UDP  (system)
   Genes: B2M23_RS17100 [WP_038352425.1]
Subsystem: galactolipid biosynthesis II

1. 5'-methylthioadenosine nucleosidase;MTA nucleosidase, EC 3.2.2.16
   S-methyl-5'-thioadenosine + H2O => adenine + 5-(methylsulfanyl)-alpha-D-ribose  (system)
   Genes: B2M23_RS05990 [WP_052237268.1]
Subsystem: S-methyl-5'-thioadenosine degradation IV

1. NADP-dependent methylene tetrahydrofolate dehydrogenase;NADP+-dependent methylenetetrahydrofolate dehydrogenase;NADP-dependent methylenetetrahydrofolate dehydrogenase;5,10-methylenetetrahydrofolate:NADP+ oxidoreductase, EC 1.5.1.5
   (-)CH2H4folate + NADP+ <=> 5-10-METHENYL-THF-GLU-N + NADPH  (system)
   Genes: B2M23_RS04835 [WP_038351867.1]
2. methenyl tetrahydrofolate cyclohydrolase;methenyltetrahydrofolate cyclohydrolase;5,10-methenyltetrahydrofolate 5-hydrolase (decyclizing);5,10-methenyl-tetrahydropteroyl-[gamma-Glu] 5-hydrolase (decyclizing), EC 3.5.4.9
   5-10-METHENYL-THF-GLU-N + H2O <=> FORMYL-THF-GLU-N + H+  (system)
   Genes: B2M23_RS04835 [WP_038351867.1] or B2M23_RS04830 [WP_038351868.1]
Subsystem: formaldehyde oxidation VII (THF pathway)

1. methenyl tetrahydrofolate cyclohydrolase;methenyltetrahydrofolate cyclohydrolase;5,10-methenyltetrahydrofolate 5-hydrolase (decyclizing);5,10-methenyl-tetrahydropteroyl-[gamma-Glu] 5-hydrolase (decyclizing), EC 3.5.4.9
   5-10-METHENYL-THF-GLU-N + H2O <=> FORMYL-THF-GLU-N + H+  (system)
   Genes: B2M23_RS04835 [WP_038351867.1] or B2M23_RS04830 [WP_038351868.1]
Subsystem: L-histidine degradation III

1. methenyl tetrahydrofolate cyclohydrolase;methenyltetrahydrofolate cyclohydrolase;5,10-methenyltetrahydrofolate 5-hydrolase (decyclizing);5,10-methenyl-tetrahydropteroyl-[gamma-Glu] 5-hydrolase (decyclizing), EC 3.5.4.9
   5-10-METHENYL-THF-GLU-N + H2O <=> FORMYL-THF-GLU-N + H+  (system)
   Genes: B2M23_RS04835 [WP_038351867.1] or B2M23_RS04830 [WP_038351868.1]
Subsystem: tetrahydrofolate salvage from 5,10-methenyltetrahydrofolate

1. 2-(4-hydroxybenzyl)-malate synthase
   acetyl-CoA + 3-(4-hydroxyphenyl)pyruvate + H2O => coenzyme A + 2-(4-hydroxybenzyl)-malate + H+  (system)
   Genes: B2M23_RS06695 [WP_038353723.1]
   Evidence: PMID 22998630
Subsystem: 3-hydroxy-L-homotyrosine biosynthesis

1. phosphomannose isomerase;mannose-6-phosphate isomerase, EC 5.3.1.8
   D-mannose-6-phosphate <=> beta-D-fructofuranose 6-phosphate  (system)
   Genes: B2M23_RS15760 [WP_038353843.1]
Subsystem: D-mannose degradation

1. phosphomannose isomerase;mannose-6-phosphate isomerase, EC 5.3.1.8
   D-mannose-6-phosphate <=> beta-D-fructofuranose 6-phosphate  (system)
   Genes: B2M23_RS15760 [WP_038353843.1]
Subsystem: beta-(1,4)-mannan degradation

1. phosphomannose isomerase;mannose-6-phosphate isomerase, EC 5.3.1.8
   D-mannose-6-phosphate <=> beta-D-fructofuranose 6-phosphate  (system)
   Genes: B2M23_RS15760 [WP_038353843.1]
Subsystem: beta-1,4-D-mannosyl-N-acetyl-D-glucosamine degradation

1. phosphomannose isomerase;mannose-6-phosphate isomerase, EC 5.3.1.8
   D-mannose-6-phosphate <=> beta-D-fructofuranose 6-phosphate  (system)
   Genes: B2M23_RS15760 [WP_038353843.1]
2. mannitol-1-phosphatase;mannose-1-phosphate phosphatase, EC 3.1.3.22
   D-mannitol 1-phosphate + H2O => D-mannitol + phosphate  (system)
   Genes: B2M23_RS20250 [WP_013381050.1]
Subsystem: mannitol biosynthesis

1. phosphomannose isomerase;mannose-6-phosphate isomerase, EC 5.3.1.8
   D-mannose-6-phosphate <=> beta-D-fructofuranose 6-phosphate  (system)
   Genes: B2M23_RS15760 [WP_038353843.1]
Subsystem: mannitol degradation II

1. mannitol-1-phosphatase;mannose-1-phosphate phosphatase, EC 3.1.3.22
   D-mannitol 1-phosphate + H2O => D-mannitol + phosphate  (system)
   Genes: B2M23_RS20250 [WP_013381050.1]
Subsystem: mannitol cycle

1. malate dehydrogenase (oxaloacetate-decarboxylating) (NADP+), EC 1.1.1.40
   (S)-malate + NADP+ => CO2 + NADPH + pyruvate  (system)
   Genes: B2M23_RS15505 [WP_038353882.1]
Subsystem: C4 photosynthetic carbon assimilation cycle, NADP-ME type